One subsystem of KBase model GCF_000412695.1, a genome-scale metabolic model of Metapseudomonas resinovorans NBRC 106553: 7 reactions and 6 genes.
The model file names no subsystems; reactions are grouped by the subsystem or pathway that their identifiers have in BiGG, VMH, KEGG or MetaCyc, so a group may be only a fragment of its pathway.

1. Undecaprenyl-diphosphate phosphohydrolase, EC 3.6.1.27
   H2O + Bactoprenyl diphosphate => Phosphate + 2 H+ + Undecaprenylphosphate  (cytosol)
   Genes: PCA10_RS17850

2. UDPMurAc(oyl-L-Ala-D-gamma-Glu-L-Lys-D-Ala-D-Ala):undecaprenyl-phosphate phospho-N-acetylmuramoyl-pentapeptide-transferase, EC 2.7.8.13
   Undecaprenylphosphate + UDPMurAc(oyl-L-Ala-D-gamma-Glu-L-Lys-D-Ala-D-Ala) <=> UMP + MurAc(oyl-L-Ala-D-gamma-Glu-L-Lys-D-Ala-D-Ala)-diphospho- undecaprenol  (cytosol)
   Genes: PCA10_RS05335

3. UDP-N-acetylmuramoyl-L-alanyl-gamma-D-glutamyl-meso-2,6-diaminopimeloyl-D-alanyl-D-alanine:undecaprenyl-phosphate phospho-N-acetylmuramoyl-pentapeptide-transferase, EC 2.7.8.13
   Undecaprenylphosphate + UDP-N-acetylmuramoyl-L-alanyl-D-glutamyl-6-carboxy-L-lysyl-D-alanyl- D-alanine <=> UMP + Undecaprenyl-diphospho-N-acetylmuramoyl-L-alanyl-D-glutamyl-meso-2-6-diaminopimeloyl-D-alanyl-D-alanine  (cytosol)
   Genes: PCA10_RS05335

4. UDP-N-acetyl-D-glucosamine:undecaprenyl-diphospho-N-acetylmuramoyl-L-alanyl-gamma-D-glutamyl-meso-2,6-diaminopimeloyl-D-alanyl-D-alanine 4-beta-N-acetylglucosaminlytransferase, EC 2.4.1.227
   UDP-N-acetylglucosamine + Undecaprenyl-diphospho-N-acetylmuramoyl-L-alanyl-D-glutamyl-meso-2-6-diaminopimeloyl-D-alanyl-D-alanine <=> UDP + Undecaprenyl-diphospho-N-acetylmuramoyl--N-acetylglucosamine-L-ala-D-glu-meso-2-6-diaminopimeloyl-D-ala-D-ala  (cytosol)
   Genes: PCA10_RS05350

5. Undecaprenyl-diphospho-N-acetylmuramoyl-(N-acetylglucosamine)-, EC 6.3.1.2
   ATP + NH3 + Undecaprenyl-diphospho-N-acetylmuramoyl--N-acetylglucosamine-L-ala-D-glu-meso-2-6-diaminopimeloyl-D-ala-D-ala => ADP + Phosphate + H+ + Undecaprenyl-diphospho-N-acetylmuramoyl-(N-acetylglucosamine)-L-alanyl-D-glutaminyl-meso-2,6-diaminopimeloyl-D-alanyl-D-alanine  (cytosol)
   Genes: PCA10_RS24720 and PCA10_RS26605 and PCA10_RS07090

6. UDP-N-acetyl-D-glucosamine:N-acetyl-alpha-D-muramyl(oyl-L-Ala-gamma-D-Glu-L-Lys-D-Ala-D-Ala)-diphosphoundecaprenol 4-beta-N-acetylglucosaminlytransferase, EC 2.4.1.227
   UDP-N-acetylglucosamine + MurAc(oyl-L-Ala-D-gamma-Glu-L-Lys-D-Ala-D-Ala)-diphospho- undecaprenol <=> UDP + Undecaprenyl-diphospho-N-acetylmuramoyl-(N-acetylglucosamine)-L-alanyl-gamma-D-glutamyl-L-lysyl-D-alanyl-D-alanine  (cytosol)
   Genes: PCA10_RS05350

7. Undecaprenyl-diphospho-N-acetylmuramoyl-(N-acetylglucosamine)-L-alanyl-gamma-D-glutamyl-L-lysyl-D-alanyl-D-alanine:ammonia ligase (ADP-forming), EC 6.3.5.-
   ATP + NH3 + Undecaprenyl-diphospho-N-acetylmuramoyl-(N-acetylglucosamine)-L-alanyl-gamma-D-glutamyl-L-lysyl-D-alanyl-D-alanine => ADP + Phosphate + H+ + Undecaprenyl-diphospho-N-acetylmuramoyl-(N-acetylglucosamine)-L-alanyl-D-isoglutaminyl-L-lysyl-D-alanyl-D-alanine  (cytosol)
   Genes: PCA10_RS24720 and PCA10_RS26605 and PCA10_RS07090

Subsystem: Peptidoglycan biosynthesis